Fructose and mannose metabolism in Lactobacillus crispatus
Subsystem of Lactobacillus crispatus strain VMC1 (Tjmoutinho/Lactobacillus), a genome-scale metabolic model of Lactobacillus crispatus. It holds 6 reactions and 10 genes.
The model file names no subsystems; reactions are grouped by the subsystem or pathway that their identifiers have in BiGG, VMH, KEGG or MetaCyc, so a group may be only a fragment of its pathway.

1. ATP:6-deoxy-L-galactose 1-phosphotransferase (rxn02262_c), EC 2.7.1.52
   ATP + L-Fucose ⇌ ADP + H+ + L-Fucose 1-phosphate  (cytosol)
   Genes: 47770__SBML_DOTSBML_DOT__peg.1819

2. ATP:D-fructose 1-phosphotransferase (rxn00627_c), EC 2.7.1.3
   ATP + D-Fructose ⇌ ADP + H+ + D-fructose-1-phosphate  (cytosol)
   Genes: 47770__SBML_DOTSBML_DOT__peg.440 or 47770__SBML_DOTSBML_DOT__peg.517

3. ATP:D-fructose-1-phosphate 6-phosphotransferase (rxn01492_c), EC 2.7.1.56
   ATP + D-fructose-1-phosphate ⇌ ADP + H+ + D-fructose-1,6-bisphosphate  (cytosol)
   Genes: 47770__SBML_DOTSBML_DOT__peg.1819 or 47770__SBML_DOTSBML_DOT__peg.1672

4. D-Fructose 1-phosphate D-glyceraldehyde-3-phosphate-lyase (rxn01870_c), EC 4.1.2.13
   D-fructose-1-phosphate ⇌ Glycerone-phosphate + D-Glyceraldehyde  (cytosol)
   Genes: 47770__SBML_DOTSBML_DOT__peg.1870

5. L-Rhamnulose-1-phosphate lactaldehyde-lyase (rxn01621_c), EC 4.1.2.19
   L-Rhamnulose 1-phosphate ⇌ Glycerone-phosphate + L-Lactaldehyde  (cytosol)
   Genes: 47770__SBML_DOTSBML_DOT__peg.1462 or 47770__SBML_DOTSBML_DOT__peg.55 or 47770__SBML_DOTSBML_DOT__peg.974 or 47770__SBML_DOTSBML_DOT__peg.975

6. ATP:D-glyceraldehyde 3-phosphotransferase (rxn00780_c), EC 2.7.1.28
   ATP + D-Glyceraldehyde ⇌ ADP + H+ + Glyceraldehyde3-phosphate  (cytosol)
   Genes: 47770__SBML_DOTSBML_DOT__peg.1696

Genes: 47770__SBML_DOTSBML_DOT__peg.1696, 47770__SBML_DOTSBML_DOT__peg.1819, 47770__SBML_DOTSBML_DOT__peg.1672, 47770__SBML_DOTSBML_DOT__peg.440, 47770__SBML_DOTSBML_DOT__peg.517, 47770__SBML_DOTSBML_DOT__peg.1870, 47770__SBML_DOTSBML_DOT__peg.1462, 47770__SBML_DOTSBML_DOT__peg.55, 47770__SBML_DOTSBML_DOT__peg.974, 47770__SBML_DOTSBML_DOT__peg.975